ecHuman-isozyme (HanhanXioyoge/ECOMAP): Reactions with no subsystem (part 22 of 103)
Organism: Homo sapiens
23914 reactions and 2328 genes.

5042. MAR06704_EXP_2, EC 2.4.1.17
   4-hydroxy-all-trans-retinoate + UDP-glucuronate → H+ + rac-4-hydroxy-4-O-(beta-D-glucuronide)-all-trans-retinoate + UDP  (cytosol)
   Genes: UGT2A3

5043. MAR06704_EXP_20, EC 2.4.1.17
   4-hydroxy-all-trans-retinoate + UDP-glucuronate → H+ + rac-4-hydroxy-4-O-(beta-D-glucuronide)-all-trans-retinoate + UDP  (cytosol)
   Genes: UGT1A4

5044. MAR06704_EXP_3, EC 2.4.1.17
   4-hydroxy-all-trans-retinoate + UDP-glucuronate → H+ + rac-4-hydroxy-4-O-(beta-D-glucuronide)-all-trans-retinoate + UDP  (cytosol)
   Genes: UGT2B28

5045. MAR06704_EXP_4, EC 2.4.1.17
   4-hydroxy-all-trans-retinoate + UDP-glucuronate → H+ + rac-4-hydroxy-4-O-(beta-D-glucuronide)-all-trans-retinoate + UDP  (cytosol)
   Genes: UGT3A1

5046. MAR06704_EXP_5, EC 2.4.1.17
   4-hydroxy-all-trans-retinoate + UDP-glucuronate → H+ + rac-4-hydroxy-4-O-(beta-D-glucuronide)-all-trans-retinoate + UDP  (cytosol)
   Genes: UGT2B4

5047. MAR06704_EXP_6, EC 2.4.1.17
   4-hydroxy-all-trans-retinoate + UDP-glucuronate → H+ + rac-4-hydroxy-4-O-(beta-D-glucuronide)-all-trans-retinoate + UDP  (cytosol)
   Genes: UGT1A6

5048. MAR06704_EXP_7, EC 2.4.1.17
   4-hydroxy-all-trans-retinoate + UDP-glucuronate → H+ + rac-4-hydroxy-4-O-(beta-D-glucuronide)-all-trans-retinoate + UDP  (cytosol)
   Genes: UGT3A2

5049. MAR06704_EXP_8, EC 2.4.1.17
   4-hydroxy-all-trans-retinoate + UDP-glucuronate → H+ + rac-4-hydroxy-4-O-(beta-D-glucuronide)-all-trans-retinoate + UDP  (cytosol)
   Genes: UGT2B7

5050. MAR06704_EXP_9, EC 2.4.1.17
   4-hydroxy-all-trans-retinoate + UDP-glucuronate → H+ + rac-4-hydroxy-4-O-(beta-D-glucuronide)-all-trans-retinoate + UDP  (cytosol)
   Genes: UGT2A1

5051. MAR08698
   2 H+ + NADPH + retinoate → H2O + NADP+ + retinal  (cytosol)

5052. retinal:NAD+ oxidoreductase, EC 1.2.1.36
   H2O + NAD+ + retinal → 2 H+ + NADH + retinoate  (cytosol)
   Genes: ALDH1A1

5053. MAR08700_EXP_1
   H+ + NADPH + O2 + retinoate → 4-hydroxyretinoic acid + H2O + NADP+  (cytosol)
   Genes: CYP2J2

5054. MAR08700_EXP_2
   H+ + NADPH + O2 + retinoate → 4-hydroxyretinoic acid + H2O + NADP+  (cytosol)
   Genes: CYP2C9

5055. MAR08700_EXP_3
   H+ + NADPH + O2 + retinoate → 4-hydroxyretinoic acid + H2O + NADP+  (cytosol)
   Genes: CYP2C8

5056. MAR08703
   O2 + 2 retinoate → 2 4-oxo-13-cis-retinoate  (cytosol)

5057. (reversible)
   4-oxo-13-cis-retinoate → 13-cis-oxo-retinoate  (cytosol)

5058. MAR08704
   13-cis-oxo-retinoate → 4-oxo-13-cis-retinoate  (cytosol)

5059. MAR08712
   ATP + CoA + retinoate → AMP + PPi + retinoyl-CoA  (cytosol)

5060. retinal:NAD+ oxidoreductase, EC 1.2.1.36
   H2O + NAD+ + retinal → 2 H+ + NADH + retinoate  (cytosol)
   Genes: ALDH1A3

5061. MAR06648, EC 1.14.14.1
   H+ + NADPH + O2 + retinal → 4-OH-retinal + H2O + NADP+  (cytosol)
   Genes: CYP1A2

5062. all-trans-Retinal 11-cis-trans-isomerase
   retinal → 11-cis-retinal  (cytosol)
   Genes: RBP2

5063. MAR02960, EC 2.5.1.18
   11-cis-retinal + H+ + NADPH + O2 → 4-OH-9-cis-retinal + H2O + NADP+  (cytosol)

5064. MAR06655, EC 1.14.14.1
   4-OH-9-cis-retinal + H+ + NADPH + O2 → 4-oxo-9-cis-retinal + 2 H2O + NADP+  (cytosol)
   Genes: CYP1A2

5065. 11-cis-retinol:NAD+ oxidoreductase, EC 1.1.1.105
   11-cis-retinal + H+ + NADH → 11-cis-retinol + NAD+  (cytosol)
   Genes: HSD17B6

5066. Lecithin Retinol Acyltransferase (11-Cis), EC 1.14.14.1
   11-cis-retinol + PC-LD pool → 2-lysolecithin pool + retinyl-ester  (cytosol)

5067. MAR06636_EXP_10, EC 3.1.1.1, 3.1.1.3
   H2O + retinyl-ester → H+ + retinol + fatty acid pool  (cytosol)
   Genes: LIPC

5068. retinol: NADP+ oxidoreductase, EC 1.1.1.300
   NADP+ + retinol → H+ + NADPH + retinal  (cytosol)
   Genes: DHRS9

5069. all-trans-Retinal 11-cis-trans-isomerase
   retinal → 11-cis-retinal  (cytosol)
   Genes: RBP1

5070. 11-cis-retinol:NAD+ oxidoreductase, EC 1.1.1.105
   11-cis-retinal + H+ + NADH → 11-cis-retinol + NAD+  (cytosol)
   Genes: RDH5

5071. 11-cis-retinol:NAD+ oxidoreductase (reversible), EC 1.1.1.105
   11-cis-retinol + NAD+ → 11-cis-retinal + H+ + NADH  (cytosol)
   Genes: HSD17B6

5072. 11-cis-retinol:NAD+ oxidoreductase, EC 1.1.1.105
   11-cis-retinal + H+ + NADH → 11-cis-retinol + NAD+  (cytosol)
   Genes: RDH16

5073. 11-cis-retinol:NAD+ oxidoreductase (reversible), EC 1.1.1.105
   11-cis-retinol + NAD+ → 11-cis-retinal + H+ + NADH  (cytosol)
   Genes: RDH5

5074. 11-cis-retinol:NAD+ oxidoreductase, EC 1.1.1.105
   11-cis-retinal + H+ + NADH → 11-cis-retinol + NAD+  (cytosol)
   Genes: RLBP1

5075. 11-cis-retinol:NAD+ oxidoreductase (reversible), EC 1.1.1.105
   11-cis-retinol + NAD+ → 11-cis-retinal + H+ + NADH  (cytosol)
   Genes: RDH16

5076. 11-cis-retinol:NAD+ oxidoreductase, EC 1.1.1.105
   11-cis-retinal + H+ + NADH → 11-cis-retinol + NAD+  (cytosol)
   Genes: DHRS4

5077. 11-cis-retinol:NAD+ oxidoreductase (reversible), EC 1.1.1.105
   11-cis-retinol + NAD+ → 11-cis-retinal + H+ + NADH  (cytosol)
   Genes: RLBP1

5078. 11-cis-retinol:NAD+ oxidoreductase, EC 1.1.1.105
   11-cis-retinal + H+ + NADH → 11-cis-retinol + NAD+  (cytosol)
   Genes: SDR16C5

5079. 11-cis-retinol:NAD+ oxidoreductase (reversible), EC 1.1.1.105
   11-cis-retinol + NAD+ → 11-cis-retinal + H+ + NADH  (cytosol)
   Genes: DHRS4

5080. 11-cis-retinol:NAD+ oxidoreductase, EC 1.1.1.105
   11-cis-retinal + H+ + NADH → 11-cis-retinol + NAD+  (cytosol)
   Genes: DHRS4L2

5081. 11-cis-retinol:NAD+ oxidoreductase (reversible), EC 1.1.1.105
   11-cis-retinol + NAD+ → 11-cis-retinal + H+ + NADH  (cytosol)
   Genes: SDR16C5

5082. 11-cis-retinol:NAD+ oxidoreductase, EC 1.1.1.105
   11-cis-retinal + H+ + NADH → 11-cis-retinol + NAD+  (cytosol)
   Genes: RBP3

5083. 11-cis-retinol:NAD+ oxidoreductase (reversible), EC 1.1.1.105
   11-cis-retinol + NAD+ → 11-cis-retinal + H+ + NADH  (cytosol)
   Genes: DHRS4L2

5084. 11-cis-retinol: NADP+ oxidoreductase, EC 1.1.1.105
   11-cis-retinal + H+ + NADPH → 11-cis-retinol + NADP+  (cytosol)
   Genes: HSD17B6

5085. 11-cis-retinol:NAD+ oxidoreductase (reversible), EC 1.1.1.105
   11-cis-retinol + NAD+ → 11-cis-retinal + H+ + NADH  (cytosol)
   Genes: RBP3

5086. 11-cis-retinol: NADP+ oxidoreductase, EC 1.1.1.105
   11-cis-retinal + H+ + NADPH → 11-cis-retinol + NADP+  (cytosol)
   Genes: RDH5

5087. phosphatidylcholine:retinol O-acyltransferase, EC 2.3.1.135, 2.3.1.75
   11-cis-retinol + PC-LD pool → 1-lysolecithin pool + retinyl-ester  (cytosol)
   Genes: DGAT2

5088. MAR06636_EXP_11, EC 3.1.1.1, 3.1.1.3
   H2O + retinyl-ester → H+ + retinol + fatty acid pool  (cytosol)
   Genes: CEL

5089. retinol: NADP+ oxidoreductase, EC 1.1.1.300
   NADP+ + retinol → H+ + NADPH + retinal  (cytosol)
   Genes: RDH8

5090. (reversible)
   retinal → 13-cis-retinal  (cytosol)

5091. MAR06672
   13-cis-retinal → retinal  (cytosol)

5092. (reversible)
   PE-LD pool + retinal → APE + H+ + H2O  (cytosol)

5093. (reversible)
   APE + H+ + retinal → A2PE-H2 + H2O  (cytosol)

5094. MAR06692
   A2PE-H2 + FAD → A2PE + FADH2  (cytosol)

5095. MAR06693
   A2PE + H2O → H+ + N-retinylidene-N-retinylethanolamine + phosphatidate-LD-PE pool  (cytosol)

5096. MAR06694
   N-retinylidene-N-retinylethanolamine → iso-A2E(13-cis)  (cytosol)

5097. (reversible)
   iso-A2E(13-cis) → N-retinylidene-N-retinylethanolamine  (cytosol)

5098. MAR06695
   N-retinylidene-N-retinylethanolamine → iso-A2E(11-cis)  (cytosol)

5099. (reversible)
   iso-A2E(11-cis) → N-retinylidene-N-retinylethanolamine  (cytosol)

5100. MAR06697
   N-retinylidene-N-retinylethanolamine → iso-A2E(9-cis)  (cytosol)

5101. (reversible)
   iso-A2E(9-cis) → N-retinylidene-N-retinylethanolamine  (cytosol)

5102. MAR06699
   N-retinylidene-N-retinylethanolamine → iso-A2E(9,13-di-cis)  (cytosol)

5103. (reversible)
   iso-A2E(9,13-di-cis) → N-retinylidene-N-retinylethanolamine  (cytosol)

5104. (reversible)
   H2O + NADP+ + retinal → 2 H+ + NADPH + retinoate  (cytosol)

5105. (reversible)
   retinal → 9-cis-retinal  (cytosol)

5106. MAR02993, EC 2.5.1.18
   9-cis-retinal + H+ + NADPH + O2 → 4-OH-retinal + H2O + NADP+  (cytosol)

5107. 9-cis-retinol:NAD+ oxidoreductase, EC 1.1.1.105
   9-cis-retinal + H+ + NADH → 9-cis-retinol + NAD+  (cytosol)
   Genes: HSD17B6

5108. Lecithin Retinol Acyltransferase (9-Cis), EC 5.4.99.7
   9-cis-retinol + PC-LD pool → 2-lysolecithin pool + Fatty Acid 9-Cis-Retinol  (cytosol)

5109. Retinol Dehydrogenase (9-Cis, NADPH), EC 1.1.1.105
   9-cis-retinol + NADP+ → 9-cis-retinal + H+ + NADPH  (cytosol)
   Genes: RDH11

5110. 9-cis-retinol:NAD+ oxidoreductase, EC 1.1.1.105
   9-cis-retinal + H+ + NADH → 9-cis-retinol + NAD+  (cytosol)
   Genes: RDH5

5111. Retinol Dehydrogenase (9-Cis, NADPH), EC 1.1.1.105
   9-cis-retinol + NADP+ → 9-cis-retinal + H+ + NADPH  (cytosol)
   Genes: RDH8

5112. 9-cis-retinol:NAD+ oxidoreductase, EC 1.1.1.105
   9-cis-retinal + H+ + NADH → 9-cis-retinol + NAD+  (cytosol)
   Genes: RDH16

5113. Retinol Dehydrogenase (9-Cis, NADPH), EC 1.1.1.105
   9-cis-retinol + NADP+ → 9-cis-retinal + H+ + NADPH  (cytosol)
   Genes: RDH12

5114. 9-cis-retinol:NAD+ oxidoreductase, EC 1.1.1.105
   9-cis-retinal + H+ + NADH → 9-cis-retinol + NAD+  (cytosol)
   Genes: RLBP1

5115. Retinol Dehydrogenase (9-Cis, NADPH), EC 1.1.1.105
   9-cis-retinol + NADP+ → 9-cis-retinal + H+ + NADPH  (cytosol)
   Genes: RDH13

5116. 9-cis-retinol:NAD+ oxidoreductase, EC 1.1.1.105
   9-cis-retinal + H+ + NADH → 9-cis-retinol + NAD+  (cytosol)
   Genes: DHRS4

5117. Retinol Dehydrogenase (9-Cis, NADPH), EC 1.1.1.105
   9-cis-retinol + NADP+ → 9-cis-retinal + H+ + NADPH  (cytosol)
   Genes: SDR16C5

5118. 9-cis-retinol:NAD+ oxidoreductase, EC 1.1.1.105
   9-cis-retinal + H+ + NADH → 9-cis-retinol + NAD+  (cytosol)
   Genes: SDR16C5

5119. Retinol Dehydrogenase (9-Cis, NADPH), EC 1.1.1.105
   9-cis-retinol + NADP+ → 9-cis-retinal + H+ + NADPH  (cytosol)
   Genes: RDH14

5120. 9-cis-retinol:NAD+ oxidoreductase, EC 1.1.1.105
   9-cis-retinal + H+ + NADH → 9-cis-retinol + NAD+  (cytosol)
   Genes: DHRS4L2

5121. 9-cis-retinol:NAD+ oxidoreductase (reversible), EC 1.1.1.105
   9-cis-retinol + NAD+ → 9-cis-retinal + H+ + NADH  (cytosol)
   Genes: HSD17B6

5122. 9-cis-retinol:NAD+ oxidoreductase, EC 1.1.1.105
   9-cis-retinal + H+ + NADH → 9-cis-retinol + NAD+  (cytosol)
   Genes: ADH4

5123. 9-cis-retinol:NAD+ oxidoreductase (reversible), EC 1.1.1.105
   9-cis-retinol + NAD+ → 9-cis-retinal + H+ + NADH  (cytosol)
   Genes: RDH5

5124. 9-cis-retinol:NAD+ oxidoreductase, EC 1.1.1.105
   9-cis-retinal + H+ + NADH → 9-cis-retinol + NAD+  (cytosol)
   Genes: RBP3

5125. 9-cis-retinol:NAD+ oxidoreductase (reversible), EC 1.1.1.105
   9-cis-retinol + NAD+ → 9-cis-retinal + H+ + NADH  (cytosol)
   Genes: RDH16

5126. MAR06653, EC 1.14.14.1
   9-cis-retinal + H+ + NADPH + O2 → 4-OH-9-cis-retinal + H2O + NADP+  (cytosol)
   Genes: CYP1A2

5127. MAR08702
   9-cis-retinal → retinal  (cytosol)

5128. 9-cis-retinol:NAD+ oxidoreductase (reversible), EC 1.1.1.105
   9-cis-retinol + NAD+ → 9-cis-retinal + H+ + NADH  (cytosol)
   Genes: RLBP1

5129. 9-cis-retinol:NAD+ oxidoreductase (reversible), EC 1.1.1.105
   9-cis-retinol + NAD+ → 9-cis-retinal + H+ + NADH  (cytosol)
   Genes: DHRS4

5130. 9-cis-retinol:NAD+ oxidoreductase (reversible), EC 1.1.1.105
   9-cis-retinol + NAD+ → 9-cis-retinal + H+ + NADH  (cytosol)
   Genes: SDR16C5

5131. 9-cis-retinol:NAD+ oxidoreductase (reversible), EC 1.1.1.105
   9-cis-retinol + NAD+ → 9-cis-retinal + H+ + NADH  (cytosol)
   Genes: DHRS4L2

5132. 9-cis-retinol:NAD+ oxidoreductase (reversible), EC 1.1.1.105
   9-cis-retinol + NAD+ → 9-cis-retinal + H+ + NADH  (cytosol)
   Genes: ADH4

5133. 9-cis-retinol:NAD+ oxidoreductase (reversible), EC 1.1.1.105
   9-cis-retinol + NAD+ → 9-cis-retinal + H+ + NADH  (cytosol)
   Genes: RBP3

5134. MAR06675_EXP_1, EC 1.2.1.36
   13-cis-retinal + H2O + NAD+ → 13-cis-retinoate + 2 H+ + NADH  (cytosol)
   Genes: ALDH1A2

5135. (reversible), EC 1.2.1.36
   13-cis-retinoate + 2 H+ + NADH → 13-cis-retinal + H2O + NAD+  (cytosol)
   Genes: ALDH1A2

5136. MAR06675_EXP_2, EC 1.2.1.36
   13-cis-retinal + H2O + NAD+ → 13-cis-retinoate + 2 H+ + NADH  (cytosol)
   Genes: ALDH1A1

5137. (reversible), EC 1.2.1.36
   13-cis-retinoate + 2 H+ + NADH → 13-cis-retinal + H2O + NAD+  (cytosol)
   Genes: ALDH1A1

5138. MAR06677, EC 1.14.-.-
   13-cis-retinal + H+ + NADPH + O2 → 4-OH-13-cis-retinal + H2O + NADP+  (cytosol)
   Genes: CYP26A1

5139. MAR08699
   13-cis-retinal + H2O + NADP+ → 13-cis-retinoate + 2 H+ + NADPH  (cytosol)

5140. MAR06679_EXP_1, EC 2.4.1.17
   13-cis-retinoate + UDP-glucuronate → 13-cis-retinoyl-glucuronide + UDP  (cytosol)
   Genes: UGT2B10

5141. MAR06679_EXP_10, EC 2.4.1.17
   13-cis-retinoate + UDP-glucuronate → 13-cis-retinoyl-glucuronide + UDP  (cytosol)
   Genes: UGT2B15

5142. MAR06679_EXP_11, EC 2.4.1.17
   13-cis-retinoate + UDP-glucuronate → 13-cis-retinoyl-glucuronide + UDP  (cytosol)
   Genes: UGT2B17

5143. MAR06679_EXP_12, EC 2.4.1.17
   13-cis-retinoate + UDP-glucuronate → 13-cis-retinoyl-glucuronide + UDP  (cytosol)
   Genes: UGT2B11

5144. MAR06679_EXP_13, EC 2.4.1.17
   13-cis-retinoate + UDP-glucuronate → 13-cis-retinoyl-glucuronide + UDP  (cytosol)
   Genes: UGT1A5

5145. MAR06679_EXP_14, EC 2.4.1.17
   13-cis-retinoate + UDP-glucuronate → 13-cis-retinoyl-glucuronide + UDP  (cytosol)
   Genes: UGT1A9

5146. MAR06679_EXP_15, EC 2.4.1.17
   13-cis-retinoate + UDP-glucuronate → 13-cis-retinoyl-glucuronide + UDP  (cytosol)
   Genes: UGT1A1

5147. MAR06679_EXP_16, EC 2.4.1.17
   13-cis-retinoate + UDP-glucuronate → 13-cis-retinoyl-glucuronide + UDP  (cytosol)
   Genes: UGT1A8

5148. MAR06679_EXP_17, EC 2.4.1.17
   13-cis-retinoate + UDP-glucuronate → 13-cis-retinoyl-glucuronide + UDP  (cytosol)
   Genes: UGT1A10

5149. MAR06679_EXP_18, EC 2.4.1.17
   13-cis-retinoate + UDP-glucuronate → 13-cis-retinoyl-glucuronide + UDP  (cytosol)
   Genes: UGT1A3

5150. MAR06679_EXP_19, EC 2.4.1.17
   13-cis-retinoate + UDP-glucuronate → 13-cis-retinoyl-glucuronide + UDP  (cytosol)
   Genes: UGT1A7

5151. MAR06679_EXP_2, EC 2.4.1.17
   13-cis-retinoate + UDP-glucuronate → 13-cis-retinoyl-glucuronide + UDP  (cytosol)
   Genes: UGT2A3

5152. MAR06679_EXP_20, EC 2.4.1.17
   13-cis-retinoate + UDP-glucuronate → 13-cis-retinoyl-glucuronide + UDP  (cytosol)
   Genes: UGT1A4

5153. MAR06679_EXP_3, EC 2.4.1.17
   13-cis-retinoate + UDP-glucuronate → 13-cis-retinoyl-glucuronide + UDP  (cytosol)
   Genes: UGT2B28

5154. MAR06679_EXP_4, EC 2.4.1.17
   13-cis-retinoate + UDP-glucuronate → 13-cis-retinoyl-glucuronide + UDP  (cytosol)
   Genes: UGT3A1

5155. MAR06679_EXP_5, EC 2.4.1.17
   13-cis-retinoate + UDP-glucuronate → 13-cis-retinoyl-glucuronide + UDP  (cytosol)
   Genes: UGT2B4

5156. MAR06679_EXP_6, EC 2.4.1.17
   13-cis-retinoate + UDP-glucuronate → 13-cis-retinoyl-glucuronide + UDP  (cytosol)
   Genes: UGT1A6

5157. MAR06679_EXP_7, EC 2.4.1.17
   13-cis-retinoate + UDP-glucuronate → 13-cis-retinoyl-glucuronide + UDP  (cytosol)
   Genes: UGT3A2

5158. MAR06679_EXP_8, EC 2.4.1.17
   13-cis-retinoate + UDP-glucuronate → 13-cis-retinoyl-glucuronide + UDP  (cytosol)
   Genes: UGT2B7

5159. MAR06679_EXP_9, EC 2.4.1.17
   13-cis-retinoate + UDP-glucuronate → 13-cis-retinoyl-glucuronide + UDP  (cytosol)
   Genes: UGT2A1

5160. MAR06681, EC 1.14.-.-
   13-cis-retinoate + H+ + NADPH + O2 → 4-oxo-13-cis-retinoate + H2O + NADP+  (cytosol)
   Genes: CYP26B1

5161. MAR06683, EC 1.14.-.-
   13-cis-retinoate + H+ + NADPH + O2 → 5,6-epoxy-13-cis-retinoate + H2O + NADP+  (cytosol)
   Genes: CYP26B1

5162. MAR06685_EXP_1, EC 2.4.1.17
   5,6-epoxy-13-cis-retinoate + UDP-glucuronate → rac-5,6-epoxy-retinoyl-beta-D-glucuronide + UDP  (cytosol)
   Genes: UGT2B10

5163. MAR06685_EXP_10, EC 2.4.1.17
   5,6-epoxy-13-cis-retinoate + UDP-glucuronate → rac-5,6-epoxy-retinoyl-beta-D-glucuronide + UDP  (cytosol)
   Genes: UGT2B15

5164. MAR06685_EXP_11, EC 2.4.1.17
   5,6-epoxy-13-cis-retinoate + UDP-glucuronate → rac-5,6-epoxy-retinoyl-beta-D-glucuronide + UDP  (cytosol)
   Genes: UGT2B17

5165. MAR06685_EXP_12, EC 2.4.1.17
   5,6-epoxy-13-cis-retinoate + UDP-glucuronate → rac-5,6-epoxy-retinoyl-beta-D-glucuronide + UDP  (cytosol)
   Genes: UGT2B11

5166. MAR06685_EXP_13, EC 2.4.1.17
   5,6-epoxy-13-cis-retinoate + UDP-glucuronate → rac-5,6-epoxy-retinoyl-beta-D-glucuronide + UDP  (cytosol)
   Genes: UGT1A5

5167. MAR06685_EXP_14, EC 2.4.1.17
   5,6-epoxy-13-cis-retinoate + UDP-glucuronate → rac-5,6-epoxy-retinoyl-beta-D-glucuronide + UDP  (cytosol)
   Genes: UGT1A9

5168. MAR06685_EXP_15, EC 2.4.1.17
   5,6-epoxy-13-cis-retinoate + UDP-glucuronate → rac-5,6-epoxy-retinoyl-beta-D-glucuronide + UDP  (cytosol)
   Genes: UGT1A1

5169. MAR06685_EXP_16, EC 2.4.1.17
   5,6-epoxy-13-cis-retinoate + UDP-glucuronate → rac-5,6-epoxy-retinoyl-beta-D-glucuronide + UDP  (cytosol)
   Genes: UGT1A8

5170. MAR06685_EXP_17, EC 2.4.1.17
   5,6-epoxy-13-cis-retinoate + UDP-glucuronate → rac-5,6-epoxy-retinoyl-beta-D-glucuronide + UDP  (cytosol)
   Genes: UGT1A10

5171. MAR06685_EXP_18, EC 2.4.1.17
   5,6-epoxy-13-cis-retinoate + UDP-glucuronate → rac-5,6-epoxy-retinoyl-beta-D-glucuronide + UDP  (cytosol)
   Genes: UGT1A3

5172. MAR06685_EXP_19, EC 2.4.1.17
   5,6-epoxy-13-cis-retinoate + UDP-glucuronate → rac-5,6-epoxy-retinoyl-beta-D-glucuronide + UDP  (cytosol)
   Genes: UGT1A7

5173. MAR06685_EXP_2, EC 2.4.1.17
   5,6-epoxy-13-cis-retinoate + UDP-glucuronate → rac-5,6-epoxy-retinoyl-beta-D-glucuronide + UDP  (cytosol)
   Genes: UGT2A3

5174. MAR06685_EXP_20, EC 2.4.1.17
   5,6-epoxy-13-cis-retinoate + UDP-glucuronate → rac-5,6-epoxy-retinoyl-beta-D-glucuronide + UDP  (cytosol)
   Genes: UGT1A4

5175. MAR06685_EXP_3, EC 2.4.1.17
   5,6-epoxy-13-cis-retinoate + UDP-glucuronate → rac-5,6-epoxy-retinoyl-beta-D-glucuronide + UDP  (cytosol)
   Genes: UGT2B28

5176. MAR06685_EXP_4, EC 2.4.1.17
   5,6-epoxy-13-cis-retinoate + UDP-glucuronate → rac-5,6-epoxy-retinoyl-beta-D-glucuronide + UDP  (cytosol)
   Genes: UGT3A1

5177. MAR06685_EXP_5, EC 2.4.1.17
   5,6-epoxy-13-cis-retinoate + UDP-glucuronate → rac-5,6-epoxy-retinoyl-beta-D-glucuronide + UDP  (cytosol)
   Genes: UGT2B4

5178. MAR06685_EXP_6, EC 2.4.1.17
   5,6-epoxy-13-cis-retinoate + UDP-glucuronate → rac-5,6-epoxy-retinoyl-beta-D-glucuronide + UDP  (cytosol)
   Genes: UGT1A6

5179. MAR06685_EXP_7, EC 2.4.1.17
   5,6-epoxy-13-cis-retinoate + UDP-glucuronate → rac-5,6-epoxy-retinoyl-beta-D-glucuronide + UDP  (cytosol)
   Genes: UGT3A2

5180. MAR06685_EXP_8, EC 2.4.1.17
   5,6-epoxy-13-cis-retinoate + UDP-glucuronate → rac-5,6-epoxy-retinoyl-beta-D-glucuronide + UDP  (cytosol)
   Genes: UGT2B7

5181. MAR06685_EXP_9, EC 2.4.1.17
   5,6-epoxy-13-cis-retinoate + UDP-glucuronate → rac-5,6-epoxy-retinoyl-beta-D-glucuronide + UDP  (cytosol)
   Genes: UGT2A1

5182. MAR06687, EC 1.14.-.-
   13-cis-retinoate + H+ + NADPH + O2 → 5,8-epoxy-13-cis-retinoate + H2O + NADP+  (cytosol)
   Genes: CYP26B1

5183. (reversible)
   13-cis-retinoate + 2 H+ + NADPH → 13-cis-retinal + H2O + NADP+  (cytosol)

5184. MAR08710, EC 1.1.1.315
   13-cis-retinal + H+ + NADH → 13-cis-retinol + NAD+  (cytosol)
   Genes: RDH5

5185. (reversible), EC 1.1.1.315
   13-cis-retinol + NAD+ → 13-cis-retinal + H+ + NADH  (cytosol)
   Genes: RDH5

5186. MAR08706
   2 13-cis-retinoate + O2 → 2 13-cis-oxo-retinoate  (cytosol)

5187. retinol: NADP+ oxidoreductase, EC 1.1.1.300
   NADP+ + retinol → H+ + NADPH + retinal  (cytosol)
   Genes: RDH10

5188. retinol: NADP+ oxidoreductase, EC 1.1.1.300
   NADP+ + retinol → H+ + NADPH + retinal  (cytosol)
   Genes: RDH12

5189. retinol: NADP+ oxidoreductase, EC 1.1.1.300
   NADP+ + retinol → H+ + NADPH + retinal  (cytosol)
   Genes: DHRS3

5190. retinol:NAD+ oxidoreductase, EC 1.1.1.1, 1.1.1.105
   NAD+ + retinol → H+ + NADH + retinal  (cytosol)
   Genes: HSD17B6

5191. retinol:NAD+ oxidoreductase, EC 1.1.1.1, 1.1.1.105
   NAD+ + retinol → H+ + NADH + retinal  (cytosol)
   Genes: ADH4

5192. retinol:NAD+ oxidoreductase, EC 1.1.1.1, 1.1.1.105
   NAD+ + retinol → H+ + NADH + retinal  (cytosol)
   Genes: ADH1C

5193. retinol:NAD+ oxidoreductase, EC 1.1.1.1, 1.1.1.105
   NAD+ + retinol → H+ + NADH + retinal  (cytosol)
   Genes: RDH5

5194. retinol:NAD+ oxidoreductase, EC 1.1.1.1, 1.1.1.105
   NAD+ + retinol → H+ + NADH + retinal  (cytosol)
   Genes: ADHFE1

5195. retinol:NAD+ oxidoreductase, EC 1.1.1.1, 1.1.1.105
   NAD+ + retinol → H+ + NADH + retinal  (cytosol)
   Genes: SDR16C5

5196. retinol:NAD+ oxidoreductase, EC 1.1.1.1, 1.1.1.105
   NAD+ + retinol → H+ + NADH + retinal  (cytosol)
   Genes: ADH6

5197. retinol:NAD+ oxidoreductase, EC 1.1.1.1, 1.1.1.105
   NAD+ + retinol → H+ + NADH + retinal  (cytosol)
   Genes: ADH1A

5198. retinol:NAD+ oxidoreductase, EC 1.1.1.1, 1.1.1.105
   NAD+ + retinol → H+ + NADH + retinal  (cytosol)
   Genes: ADH7

5199. retinol:NAD+ oxidoreductase, EC 1.1.1.1, 1.1.1.105
   NAD+ + retinol → H+ + NADH + retinal  (cytosol)
   Genes: ADH1B

5200. retinol:NAD+ oxidoreductase, EC 1.1.1.1, 1.1.1.105
   NAD+ + retinol → H+ + NADH + retinal  (cytosol)
   Genes: ADH5

5201. MAR06634, EC 1.14.-.-
   NADPH + O2 + retinol → 4-oxoretinol + H+ + H2O + NADP+  (cytosol)
   Genes: CYP26A1

5202. MAR20068
   4-oxoretinol + NAD+ → H+ + NADH + all-trans-4-oxoretinal  (cytosol)
   Genes: ADH1B

5203. phosphatidylcholine:retinol O-acyltransferase, EC 2.3.1.135, 2.3.1.75
   PC-LD pool + retinol → 1-lysolecithin pool + retinyl-ester  (cytosol)
   Genes: DGAT2

5204. MAR06636_EXP_12, EC 3.1.1.1, 3.1.1.3
   H2O + retinyl-ester → H+ + retinol + fatty acid pool  (cytosol)
   Genes: CES3

5205. phosphatidylcholine:retinol O-acyltransferase, EC 2.3.1.135, 2.3.1.75
   PC-LD pool + retinol → 1-lysolecithin pool + retinyl-ester  (cytosol)
   Genes: RBP2

5206. MAR06636_EXP_13, EC 3.1.1.1, 3.1.1.3
   H2O + retinyl-ester → H+ + retinol + fatty acid pool  (cytosol)
   Genes: CES2

5207. phosphatidylcholine:retinol O-acyltransferase, EC 2.3.1.135, 2.3.1.75
   PC-LD pool + retinol → 1-lysolecithin pool + retinyl-ester  (cytosol)
   Genes: RBP1

5208. MAR06636_EXP_14, EC 3.1.1.1, 3.1.1.3
   H2O + retinyl-ester → H+ + retinol + fatty acid pool  (cytosol)
   Genes: PNLIP

5209. phosphatidylcholine:retinol O-acyltransferase, EC 2.3.1.135, 2.3.1.75
   PC-LD pool + retinol → 1-lysolecithin pool + retinyl-ester  (cytosol)
   Genes: LRAT

5210. MAR06636_EXP_15, EC 3.1.1.1, 3.1.1.3
   H2O + retinyl-ester → H+ + retinol + fatty acid pool  (cytosol)
   Genes: PNPLA2

5211. phosphatidylcholine:retinol O-acyltransferase, EC 2.3.1.135, 2.3.1.75
   PC-LD pool + retinol → 1-lysolecithin pool + retinyl-ester  (cytosol)
   Genes: AWAT2

5212. MAR06636_EXP_16, EC 3.1.1.1, 3.1.1.3
   H2O + retinyl-ester → H+ + retinol + fatty acid pool  (cytosol)
   Genes: LIPF

5213. phosphatidylcholine:retinol O-acyltransferase, EC 2.3.1.135, 2.3.1.75
   PC-LD pool + retinol → 1-lysolecithin pool + retinyl-ester  (cytosol)
   Genes: DGAT1

5214. MAR06636_EXP_17, EC 3.1.1.1, 3.1.1.3
   H2O + retinyl-ester → H+ + retinol + fatty acid pool  (cytosol)
   Genes: PNLIPRP1

5215. phosphatidylcholine:retinol O-acyltransferase, EC 2.3.1.135, 2.3.1.75
   PC-LD pool + retinol → 1-lysolecithin pool + retinyl-ester  (cytosol)
   Genes: AWAT1

5216. MAR06636_EXP_18, EC 3.1.1.1, 3.1.1.3
   H2O + retinyl-ester → H+ + retinol + fatty acid pool  (cytosol)
   Genes: CES1

5217. MAR06640_EXP_1, EC 4.2.1.-
   retinol → anhydroretinol + H2O  (cytosol)
   Genes: RPP14

5218. MAR06640_EXP_2, EC 4.2.1.-
   retinol → anhydroretinol + H2O  (cytosol)
   Genes: SCARF2

5219. MAR06641, EC 1.14.-.-
   H+ + NADPH + O2 + retinol → 4-hydroxyvitamin A1 + H2O + NADP+  (cytosol)
   Genes: CYP26B1

5220. MAR06643_EXP_1
   retinol → 9-cis-retinol  (cytosol)
   Genes: RBP2

5221. MAR06643_EXP_2
   retinol → 9-cis-retinol  (cytosol)
   Genes: RBP1

5222. MAR06645_EXP_1
   retinol → 13-cis-retinol  (cytosol)
   Genes: RBP2

5223. MAR06645_EXP_2
   retinol → 13-cis-retinol  (cytosol)
   Genes: RBP1

5224. all-trans-Retinol 11-cis-trans-isomerase (reversible)
   retinol → 11-cis-retinol  (cytosol)

5225. phosphatidylcholine:retinol O-acyltransferase, EC 2.3.1.135, 2.3.1.75
   11-cis-retinol + PC-LD pool → 1-lysolecithin pool + retinyl-ester  (cytosol)
   Genes: RBP2

5226. MAR06636_EXP_19, EC 3.1.1.1, 3.1.1.3
   H2O + retinyl-ester → H+ + retinol + fatty acid pool  (cytosol)
   Genes: PNLIPRP3

5227. MAR06636_EXP_2, EC 3.1.1.1, 3.1.1.3
   H2O + retinyl-ester → H+ + retinol + fatty acid pool  (cytosol)
   Genes: LIPE

5228. MAR06636_EXP_20, EC 3.1.1.1, 3.1.1.3
   H2O + retinyl-ester → H+ + retinol + fatty acid pool  (cytosol)
   Genes: PNLIPRP2

5229. MAR06636_EXP_3, EC 3.1.1.1, 3.1.1.3
   H2O + retinyl-ester → H+ + retinol + fatty acid pool  (cytosol)
   Genes: PNPLA3

5230. MAR06636_EXP_4, EC 3.1.1.1, 3.1.1.3
   H2O + retinyl-ester → H+ + retinol + fatty acid pool  (cytosol)
   Genes: LIPG

5231. MAR06636_EXP_5, EC 3.1.1.1, 3.1.1.3
   H2O + retinyl-ester → H+ + retinol + fatty acid pool  (cytosol)
   Genes: AADAC

5232. MAR06636_EXP_6, EC 3.1.1.1, 3.1.1.3
   H2O + retinyl-ester → H+ + retinol + fatty acid pool  (cytosol)
   Genes: DAGLA

5233. MAR06636_EXP_7, EC 3.1.1.1, 3.1.1.3
   H2O + retinyl-ester → H+ + retinol + fatty acid pool  (cytosol)
   Genes: RBP4

5234. MAR06636_EXP_8, EC 3.1.1.1, 3.1.1.3
   H2O + retinyl-ester → H+ + retinol + fatty acid pool  (cytosol)
   Genes: CES5A

5235. MAR06636_EXP_9, EC 3.1.1.1, 3.1.1.3
   H2O + retinyl-ester → H+ + retinol + fatty acid pool  (cytosol)
   Genes: DAGLB

5236. all-trans-retinyl ester acylhydrolase, 11-cis-retinol forming, EC 3.1.1.64
   H2O + retinyl-ester → 11-cis-retinol + H+ + fatty acid pool  (cytosol)
   Genes: RPE65

5237. phosphatidylcholine:retinol O-acyltransferase, EC 2.3.1.135, 2.3.1.75
   11-cis-retinol + PC-LD pool → 1-lysolecithin pool + retinyl-ester  (cytosol)
   Genes: RBP1

5238. phosphatidylcholine:retinol O-acyltransferase, EC 2.3.1.135, 2.3.1.75
   11-cis-retinol + PC-LD pool → 1-lysolecithin pool + retinyl-ester  (cytosol)
   Genes: LRAT

5239. phosphatidylcholine:retinol O-acyltransferase, EC 2.3.1.135, 2.3.1.75
   11-cis-retinol + PC-LD pool → 1-lysolecithin pool + retinyl-ester  (cytosol)
   Genes: AWAT2

5240. phosphatidylcholine:retinol O-acyltransferase, EC 2.3.1.135, 2.3.1.75
   11-cis-retinol + PC-LD pool → 1-lysolecithin pool + retinyl-ester  (cytosol)
   Genes: DGAT1

5241. phosphatidylcholine:retinol O-acyltransferase, EC 2.3.1.135, 2.3.1.75
   11-cis-retinol + PC-LD pool → 1-lysolecithin pool + retinyl-ester  (cytosol)
   Genes: AWAT1

5242. Palmitoyl-CoA:retinol O-acyltransferase, EC 2.3.1.75, 2.3.1.76, 2.3.1.135
   11-cis-retinol + palmitoyl-CoA → 11-cis-retinyl-palmitate + CoA  (cytosol)
   Genes: DGAT2

5243. Palmitoyl-CoA:retinol O-acyltransferase (reversible), EC 2.3.1.75, 2.3.1.76, 2.3.1.135
   11-cis-retinyl-palmitate + CoA → 11-cis-retinol + palmitoyl-CoA  (cytosol)
   Genes: DGAT2

5244. Palmitoyl-CoA:retinol O-acyltransferase, EC 2.3.1.75, 2.3.1.76, 2.3.1.135
   11-cis-retinol + palmitoyl-CoA → 11-cis-retinyl-palmitate + CoA  (cytosol)
   Genes: LRAT

5245. Palmitoyl-CoA:retinol O-acyltransferase (reversible), EC 2.3.1.75, 2.3.1.76, 2.3.1.135
   11-cis-retinyl-palmitate + CoA → 11-cis-retinol + palmitoyl-CoA  (cytosol)
   Genes: LRAT

5246. Palmitoyl-CoA:retinol O-acyltransferase, EC 2.3.1.75, 2.3.1.76, 2.3.1.135
   11-cis-retinol + palmitoyl-CoA → 11-cis-retinyl-palmitate + CoA  (cytosol)
   Genes: AWAT2

5247. Palmitoyl-CoA:retinol O-acyltransferase (reversible), EC 2.3.1.75, 2.3.1.76, 2.3.1.135
   11-cis-retinyl-palmitate + CoA → 11-cis-retinol + palmitoyl-CoA  (cytosol)
   Genes: AWAT2

5248. Palmitoyl-CoA:retinol O-acyltransferase, EC 2.3.1.75, 2.3.1.76, 2.3.1.135
   11-cis-retinol + palmitoyl-CoA → 11-cis-retinyl-palmitate + CoA  (cytosol)
   Genes: DGAT1

5249. Palmitoyl-CoA:retinol O-acyltransferase (reversible), EC 2.3.1.75, 2.3.1.76, 2.3.1.135
   11-cis-retinyl-palmitate + CoA → 11-cis-retinol + palmitoyl-CoA  (cytosol)
   Genes: DGAT1

5250. Palmitoyl-CoA:retinol O-acyltransferase, EC 2.3.1.75, 2.3.1.76, 2.3.1.135
   11-cis-retinol + palmitoyl-CoA → 11-cis-retinyl-palmitate + CoA  (cytosol)
   Genes: AWAT1

5251. Palmitoyl-CoA:retinol O-acyltransferase (reversible), EC 2.3.1.75, 2.3.1.76, 2.3.1.135
   11-cis-retinyl-palmitate + CoA → 11-cis-retinol + palmitoyl-CoA  (cytosol)
   Genes: AWAT1

5252. 11-cis-retinol: NADP+ oxidoreductase (reversible), EC 1.1.1.105
   11-cis-retinol + NADP+ → 11-cis-retinal + H+ + NADPH  (cytosol)
   Genes: HSD17B6

5253. 11-cis-retinol: NADP+ oxidoreductase, EC 1.1.1.105
   11-cis-retinal + H+ + NADPH → 11-cis-retinol + NADP+  (cytosol)
   Genes: RDH16

5254. 11-cis-retinol: NADP+ oxidoreductase (reversible), EC 1.1.1.105
   11-cis-retinol + NADP+ → 11-cis-retinal + H+ + NADPH  (cytosol)
   Genes: RDH5

5255. 11-cis-retinol: NADP+ oxidoreductase, EC 1.1.1.105
   11-cis-retinal + H+ + NADPH → 11-cis-retinol + NADP+  (cytosol)
   Genes: RLBP1

5256. 11-cis-retinol: NADP+ oxidoreductase (reversible), EC 1.1.1.105
   11-cis-retinol + NADP+ → 11-cis-retinal + H+ + NADPH  (cytosol)
   Genes: RDH16

5257. 11-cis-retinol: NADP+ oxidoreductase, EC 1.1.1.105
   11-cis-retinal + H+ + NADPH → 11-cis-retinol + NADP+  (cytosol)
   Genes: DHRS4

5258. 11-cis-retinol: NADP+ oxidoreductase (reversible), EC 1.1.1.105
   11-cis-retinol + NADP+ → 11-cis-retinal + H+ + NADPH  (cytosol)
   Genes: RLBP1

5259. 11-cis-retinol: NADP+ oxidoreductase, EC 1.1.1.105
   11-cis-retinal + H+ + NADPH → 11-cis-retinol + NADP+  (cytosol)
   Genes: SDR16C5

5260. 11-cis-retinol: NADP+ oxidoreductase (reversible), EC 1.1.1.105
   11-cis-retinol + NADP+ → 11-cis-retinal + H+ + NADPH  (cytosol)
   Genes: DHRS4

5261. 11-cis-retinol: NADP+ oxidoreductase, EC 1.1.1.105
   11-cis-retinal + H+ + NADPH → 11-cis-retinol + NADP+  (cytosol)
   Genes: DHRS4L2

5262. 11-cis-retinol: NADP+ oxidoreductase (reversible), EC 1.1.1.105
   11-cis-retinol + NADP+ → 11-cis-retinal + H+ + NADPH  (cytosol)
   Genes: SDR16C5

5263. 11-cis-retinol: NADP+ oxidoreductase, EC 1.1.1.105
   11-cis-retinal + H+ + NADPH → 11-cis-retinol + NADP+  (cytosol)
   Genes: RBP3

5264. 11-cis-retinol: NADP+ oxidoreductase (reversible), EC 1.1.1.105
   11-cis-retinol + NADP+ → 11-cis-retinal + H+ + NADPH  (cytosol)
   Genes: DHRS4L2

5265. 11-cis-retinol: NADP+ oxidoreductase (reversible), EC 1.1.1.105
   11-cis-retinol + NADP+ → 11-cis-retinal + H+ + NADPH  (cytosol)
   Genes: RBP3

5266. all-trans-Retinol 11-cis-trans-isomerase
   11-cis-retinol → retinol  (cytosol)

5267. Fatty-Acyl Coenzyme A Synthase (N-C18:0CoA), EC 2.3.1.86
   3 H+ + malonyl-CoA + 2 NADPH + palmitoyl-CoA → CO2 + CoA + H2O + 2 NADP+ + stearoyl-CoA  (cytosol)

5268. Stearoyl Coenzyme A Desaturase (N-C18:0CoA -> N-C18:1CoA), EC 1.14.19.1
   H+ + NADH + O2 + stearoyl-CoA → 2 H2O + NAD+ + 11-Octadecenoyl Coenzyme A  (cytosol)
   Genes: SCD

5269. Stearoyl Coenzyme A Desaturase (N-C18:0CoA -> N-C18:1CoA), EC 1.14.19.1
   H+ + NADH + O2 + stearoyl-CoA → (2E)-octadecenoyl-CoA + 2 H2O + NAD+  (cytosol)
   Genes: SCD

5270. octadecanoyl-CoA:NADP+ trans-2-oxidoreductase, EC 1.3.1.93
   (2E)-octadecenoyl-CoA + H+ + NADPH → NADP+ + stearoyl-CoA  (cytosol)
   Genes: TECRL

5271. Stearoyl-CoA hydrolase, EC 3.1.2.2
   H2O + stearoyl-CoA → CoA + H+ + stearate  (cytosol)
   Genes: ACOT1

5272. MAR00249_EXP_1, EC 6.2.1.3
   ATP + CoA + stearate → AMP + PPi + stearoyl-CoA  (cytosol)
   Genes: ACSL4

5273. Stearoyl-CoA hydrolase, EC 3.1.2.2
   H2O + stearoyl-CoA → CoA + H+ + stearate  (cytosol)
   Genes: ACOT7

5274. MAR00249_EXP_10, EC 6.2.1.3
   ATP + CoA + stearate → AMP + PPi + stearoyl-CoA  (cytosol)
   Genes: ACSL5

5275. Stearoyl-CoA hydrolase, EC 3.1.2.2
   H2O + stearoyl-CoA → CoA + H+ + stearate  (cytosol)
   Genes: BAAT

5276. MAR00249_EXP_2, EC 6.2.1.3
   ATP + CoA + stearate → AMP + PPi + stearoyl-CoA  (cytosol)
   Genes: ACSBG1

5277. Stearoyl-CoA hydrolase, EC 3.1.2.2
   H2O + stearoyl-CoA → CoA + H+ + stearate  (cytosol)
   Genes: ACOT13

5278. MAR00249_EXP_3, EC 6.2.1.3
   ATP + CoA + stearate → AMP + PPi + stearoyl-CoA  (cytosol)
   Genes: ACOT2

5279. Stearoyl-CoA hydrolase, EC 3.1.2.2
   H2O + stearoyl-CoA → CoA + H+ + stearate  (cytosol)
   Genes: THEM4

5280. MAR00249_EXP_4, EC 6.2.1.3
   ATP + CoA + stearate → AMP + PPi + stearoyl-CoA  (cytosol)
   Genes: ACSL3

5281. Steroyl Coenzyme A, Hydrogen-Donor:Oxygen Oxidoreductase Polyunsaturated Fatty Acid Biosynthesis, EC 1.14.19.1
   2 ferrocytochrome B5 + 2 H+ + O2 + stearoyl-CoA → 2 ferricytochrome B5 + 2 H2O + oleoyl-CoA  (cytosol)
   Genes: SCD

5282. NADH:ferricytochrome-b5 oxidoreductase, EC 1.6.2.2
   2 ferricytochrome B5 + NADH → 2 ferrocytochrome B5 + H+ + NAD+  (cytosol)
   Genes: CYB5R4

5283. Steroyl Coenzyme A, Hydrogen-Donor:Oxygen Oxidoreductase Polyunsaturated Fatty Acid Biosynthesis, EC 1.14.19.1
   2 ferrocytochrome B5 + 2 H+ + O2 + palmitoyl-CoA → 2 ferricytochrome B5 + 2 H2O + palmitoleoyl-CoA  (cytosol)
   Genes: SCD

5284. NADH:ferricytochrome-b5 oxidoreductase, EC 1.6.2.2
   2 ferricytochrome B5 + NADH → 2 ferrocytochrome B5 + H+ + NAD+  (cytosol)
   Genes: CYB5R3

5285. Steroyl Coenzyme A, Hydrogen-Donor:Oxygen Oxidoreductase Polyunsaturated Fatty Acid Biosynthesis, EC 1.14.19.1
   2 ferrocytochrome B5 + 2 H+ + O2 + palmitoyl-CoA → 2 ferricytochrome B5 + 2 H2O + palmitoleoyl-CoA  (cytosol)
   Genes: SCD5

5286. NADH:ferricytochrome-b5 oxidoreductase, EC 1.6.2.2
   2 ferricytochrome B5 + NADH → 2 ferrocytochrome B5 + H+ + NAD+  (cytosol)
   Genes: CYB5R1

5287. Steroyl Coenzyme A, Hydrogen-Donor:Oxygen Oxidoreductase Polyunsaturated Fatty Acid Biosynthesis, EC 1.14.19.1
   2 ferrocytochrome B5 + 2 H+ + O2 + stearoyl-CoA → 2 ferricytochrome B5 + 2 H2O + oleoyl-CoA  (cytosol)
   Genes: SCD5

5288. NADH:ferricytochrome-b5 oxidoreductase, EC 1.6.2.2
   2 ferricytochrome B5 + NADH → 2 ferrocytochrome B5 + H+ + NAD+  (cytosol)
   Genes: CYB5R2

5289. NADH:ferricytochrome-b5 oxidoreductase (reversible), EC 1.6.2.2
   2 ferrocytochrome B5 + H+ + NAD+ → 2 ferricytochrome B5 + NADH  (cytosol)
   Genes: CYB5R4

5290. NADH:ferricytochrome-b5 oxidoreductase, EC 1.6.2.2
   2 ferricytochrome B5 + NADH → 2 ferrocytochrome B5 + H+ + NAD+  (cytosol)
   Genes: CYB5R5

5291. NADH:ferricytochrome-b5 oxidoreductase (reversible), EC 1.6.2.2
   2 ferrocytochrome B5 + H+ + NAD+ → 2 ferricytochrome B5 + NADH  (cytosol)
   Genes: CYB5R3

5292. NADH:ferricytochrome-b5 oxidoreductase (reversible), EC 1.6.2.2
   2 ferrocytochrome B5 + H+ + NAD+ → 2 ferricytochrome B5 + NADH  (cytosol)
   Genes: CYB5R1

5293. NADH:ferricytochrome-b5 oxidoreductase (reversible), EC 1.6.2.2
   2 ferrocytochrome B5 + H+ + NAD+ → 2 ferricytochrome B5 + NADH  (cytosol)
   Genes: CYB5R2

5294. NADH:ferricytochrome-b5 oxidoreductase (reversible), EC 1.6.2.2
   2 ferrocytochrome B5 + H+ + NAD+ → 2 ferricytochrome B5 + NADH  (cytosol)
   Genes: CYB5R5

5295. Oleoyl-CoA hydrolase, EC 3.1.2.2
   H2O + oleoyl-CoA → CoA + H+ + oleate  (cytosol)
   Genes: ACOT1

5296. MAR00263_EXP_1, EC 6.2.1.3
   ATP + CoA + oleate → AMP + oleoyl-CoA + PPi  (cytosol)
   Genes: ACSL4

5297. Oleoyl-CoA hydrolase, EC 3.1.2.2
   H2O + oleoyl-CoA → CoA + H+ + oleate  (cytosol)
   Genes: ACOT7

5298. MAR00263_EXP_2, EC 6.2.1.3
   ATP + CoA + oleate → AMP + oleoyl-CoA + PPi  (cytosol)
   Genes: ACSBG1

5299. Oleoyl-CoA hydrolase, EC 3.1.2.2
   H2O + oleoyl-CoA → CoA + H+ + oleate  (cytosol)
   Genes: BAAT

5300. MAR00263_EXP_3, EC 6.2.1.3
   ATP + CoA + oleate → AMP + oleoyl-CoA + PPi  (cytosol)
   Genes: ACSL3

5301. Oleoyl-CoA hydrolase, EC 3.1.2.2
   H2O + oleoyl-CoA → CoA + H+ + oleate  (cytosol)
   Genes: ACOT13

5302. MAR00263_EXP_4, EC 6.2.1.3
   ATP + CoA + oleate → AMP + oleoyl-CoA + PPi  (cytosol)
   Genes: ACSBG2

5303. Oleoyl-CoA hydrolase, EC 3.1.2.2
   H2O + oleoyl-CoA → CoA + H+ + oleate  (cytosol)
   Genes: THEM4

5304. MAR00263_EXP_5, EC 6.2.1.3
   ATP + CoA + oleate → AMP + oleoyl-CoA + PPi  (cytosol)
   Genes: SLC27A2

5305. MAR02305_EXP_1, EC 2.3.1.199
   H+ + malonyl-CoA + oleoyl-CoA → 3-oxo-11-cis-eicosenoyl-CoA + CO2 + CoA  (cytosol)
   Genes: ELOVL5

5306. MAR02307, EC 1.1.1.330
   3-oxo-11-cis-eicosenoyl-CoA + H+ + NADPH → 3(S)-hydroxy-11-cis-eicosenoyl-CoA + NADP+  (cytosol)
   Genes: HSD17B12

5307. MAR02309_EXP_1, EC 4.2.1.134
   3(S)-hydroxy-11-cis-eicosenoyl-CoA → H2O + trans,cis-2,11-eicosadienoyl-CoA  (cytosol)
   Genes: HACD3

5308. MAR02311_EXP_1, EC 1.3.1.93
   H+ + NADPH + trans,cis-2,11-eicosadienoyl-CoA → (11Z)-eicosenoyl-CoA + NADP+  (cytosol)
   Genes: TECR

5309. MAR02311_EXP_2, EC 1.3.1.93
   H+ + NADPH + trans,cis-2,11-eicosadienoyl-CoA → (11Z)-eicosenoyl-CoA + NADP+  (cytosol)
   Genes: TECRL

5310. MAR02309_EXP_2, EC 4.2.1.134
   3(S)-hydroxy-11-cis-eicosenoyl-CoA → H2O + trans,cis-2,11-eicosadienoyl-CoA  (cytosol)
   Genes: HIGD2A

5311. MAR02309_EXP_3, EC 4.2.1.134
   3(S)-hydroxy-11-cis-eicosenoyl-CoA → H2O + trans,cis-2,11-eicosadienoyl-CoA  (cytosol)
   Genes: HACD1

5312. MAR02309_EXP_4, EC 4.2.1.134
   3(S)-hydroxy-11-cis-eicosenoyl-CoA → H2O + trans,cis-2,11-eicosadienoyl-CoA  (cytosol)
   Genes: HACD4

5313. MAR02309_EXP_5, EC 4.2.1.134
   3(S)-hydroxy-11-cis-eicosenoyl-CoA → H2O + trans,cis-2,11-eicosadienoyl-CoA  (cytosol)
   Genes: HACD2

5314. MAR02305_EXP_2, EC 2.3.1.199
   H+ + malonyl-CoA + oleoyl-CoA → 3-oxo-11-cis-eicosenoyl-CoA + CO2 + CoA  (cytosol)
   Genes: ELOVL1

5315. MAR02305_EXP_3, EC 2.3.1.199
   H+ + malonyl-CoA + oleoyl-CoA → 3-oxo-11-cis-eicosenoyl-CoA + CO2 + CoA  (cytosol)
   Genes: ELOVL4

5316. MAR02305_EXP_4, EC 2.3.1.199
   H+ + malonyl-CoA + oleoyl-CoA → 3-oxo-11-cis-eicosenoyl-CoA + CO2 + CoA  (cytosol)
   Genes: ELOVL3

5317. MAR02305_EXP_5, EC 2.3.1.199
   H+ + malonyl-CoA + oleoyl-CoA → 3-oxo-11-cis-eicosenoyl-CoA + CO2 + CoA  (cytosol)
   Genes: ELOVL7

5318. MAR02305_EXP_6, EC 2.3.1.199
   H+ + malonyl-CoA + oleoyl-CoA → 3-oxo-11-cis-eicosenoyl-CoA + CO2 + CoA  (cytosol)
   Genes: ELOVL6

5319. MAR02305_EXP_7, EC 2.3.1.199
   H+ + malonyl-CoA + oleoyl-CoA → 3-oxo-11-cis-eicosenoyl-CoA + CO2 + CoA  (cytosol)
   Genes: ELOVL2

5320. MAR02359_EXP_1, EC 1.14.19.-
   H+ + NADPH + O2 + oleoyl-CoA → (6Z,9Z)-octadecadienoyl-CoA + 2 H2O + NADP+  (cytosol)
   Genes: FADS2